Organism: Homo sapiens
Category: Metabolic

## Summary
A triglyceride (TG, triacylglycerol, TAG, or triacylglyceride) is an ester derived from glycerol and three fatty acids. Triglycerides are the main constituents of body fat in humans and other animals, as well as vegetable fat. They are also present in the blood to enable the bidirectional transference of adipose fat and blood glucose from the liver, and are a major component of human skin oils. (Wikipedia) De novo biosynthesis of triglycerides is also known as the phosphatidic acid pathway, and it is mainly associated with the liver and adipose tissue. All membrane-localized enzymes are coloured dark green in the image. First, dihydroxyacetone phosphate (or glycerone phosphate) from glycolysis is used by the cytosolic enzyme glycerol-3-phosphate dehydrogenase [NAD(+)] to synthesize sn-glycerol 3-phosphate. Second, the mitochondrial outer membrane enzyme glycerol-3-phosphate acyltransferase esterifies an acyl-group to the sn-1 position of sn-glycerol 3-phosphate to form 1-acyl-sn-glycerol 3-phosphate (lysophosphatidic acid or LPA). The next three steps are localized to the endoplasmic reticulum membrane. The enzyme 1-acyl-sn-glycerol-3-phosphate acyltransferase converts LPA into phosphatidic acid (1,2-diacyl-sn-glycerol 3-phosphate) by esterifying an acyl-group to the sn-2 position of the glycerol backbone. Next, magnesium-dependent phosphatidate phosphatase catalyzes the conversion of phosphatidic acid into diacylglycerol. Last, the enzyme diacylglycerol O-acyltransferase synthesizes triacylglycerol from diacylglycerol and a fatty acyl-CoA.

## Reactions
1. NADH + Dihydroxyacetone phosphate + Hydrogen Ion => NAD + Glycerol 3-phosphate; enzyme: Glycerol-3-phosphate dehydrogenase [NAD(+)], cytoplasmic (GPD1)
2. Nervonoyl-CoA + Glycerol 3-phosphate => Coenzyme A + LPA(24:1(15Z)/0:0); enzyme: Glycerol-3-phosphate acyltransferase 1, mitochondrial (GPAM)
3. Gondoyl-CoA + LPA(24:1(15Z)/0:0) => Coenzyme A + PA(24:1(15Z)/20:1(11Z)); enzyme: 1-acyl-sn-glycerol-3-phosphate acyltransferase alpha (AGPAT1)
4. Water + PA(24:1(15Z)/20:1(11Z)) => DG(24:1(15Z)/20:1(11Z)/0:0) + Phosphate; enzyme: Phosphatidate phosphatase LPIN1 (LPIN1)
5. DG(24:1(15Z)/20:1(11Z)/0:0) + Eicosapentaenoyl-CoA => Coenzyme A + TG(24:1(15Z)/20:1(11Z)/20:5(5Z,8Z,11Z,14Z,17Z)); enzyme: Diacylglycerol O-acyltransferase 1 (DGAT1)

## Linked pathways
Glycolysis via Dihydroxyacetone phosphate

## Proteins
Glycerol-3-phosphate acyltransferase 1, mitochondrial (GPAM, Q9HCL2); Glycerol-3-phosphate dehydrogenase [NAD(+)], cytoplasmic (GPD1, P21695); 1-acyl-sn-glycerol-3-phosphate acyltransferase alpha (AGPAT1, Q99943); Diacylglycerol O-acyltransferase 1 (DGAT1, O75907); Phosphatidate phosphatase LPIN1 (LPIN1, Q14693)

## Metabolites
Coenzyme A; DG(24:1(15Z)/20:1(11Z)/0:0); Dihydroxyacetone phosphate; Eicosapentaenoyl-CoA; Glycerol 3-phosphate; Gondoyl-CoA; Hydrogen Ion; LPA(24:1(15Z)/0:0); NAD; NADH; Nervonoyl-CoA; PA(24:1(15Z)/20:1(11Z)); Phosphate; TG(24:1(15Z)/20:1(11Z)/20:5(5Z,8Z,11Z,14Z,17Z)); Water

## References
PMID 18238778, PMID 21873652, PMID 16214399, PMID 8944226, PMID 24549054, PMID 7772607, PMID 14702039, PMID 17974005

Pathway: De Novo Triacylglycerol Biosynthesis TG(24:1(15Z)/20:1(11Z)/20:5(5Z,8Z,11Z,14Z,17Z)) (SMP0023930, PW024805)